Pathway: Fructose and mannose metabolism - Streptococcus pneumoniae Taiwan19F-14 (serotype 19F)
KEGG pathway snt00051
Organism: Streptococcus pneumoniae Taiwan19F-14 (serotype 19F) (Prokaryotes > Bacteria > Bacilli > Streptococcus)
Genes are placed on KEGG's reference pathway by orthology. The organism may not use every step.
Class: Metabolism > Carbohydrate metabolism

## Reactions
D-Fructose 6-phosphate <=> D-Mannose 6-phosphate. D-Mannose 6-phosphate <=> D-Fructose 6-phosphate (R00772, EC 5.3.1.8). Catalysed by mannose-6-phosphate isomerase: manA (SPT_0752).
D-Fructose => D-Fructose 6-phosphate. ATP + D-Fructose <=> ADP + D-Fructose 6-phosphate (R00760, EC 2.7.1.4). Catalysed by fructokinase: SPT_1659.
D-Fructose 6-phosphate => D-Fructose 1,6-bisphosphate. ATP + D-Fructose 6-phosphate <=> ADP + D-Fructose 1,6-bisphosphate (R00756, EC 2.7.1.11). Catalysed by 6-phosphofructokinase 1: pfkA (SPT_1303).
D-Fructose 1,6-bisphosphate <=> D-Glyceraldehyde 3-phosphate. D-Fructose 1,6-bisphosphate <=> Glycerone phosphate + D-Glyceraldehyde 3-phosphate (R01068, EC 4.1.2.13). Catalysed by fructose-bisphosphate aldolase, class II: SPT_0631.
D-Glyceraldehyde 3-phosphate <=> Glycerone phosphate (R01015, EC 5.3.1.1). Catalysed by triosephosphate isomerase (TIM): tpiA (SPT_1514).
D-Fructose 1-phosphate <=> Glycerone phosphate + D-Glyceraldehyde (R02568, EC 4.1.2.13). Catalysed by fructose-bisphosphate aldolase, class II: SPT_0631.
D-Fructose 1-phosphate => D-Fructose 1,6-bisphosphate. ATP + D-Fructose 1-phosphate <=> ADP + D-Fructose 1,6-bisphosphate (R13203, EC 2.7.1.56). Catalysed by 1-phosphofructokinase: pfkB (SPT_1325).
D-Fructose => D-Fructose 1-phosphate. Protein N(pi)-phospho-L-histidine + D-Fructose <=> Protein histidine + D-Fructose 1-phosphate (R03232, EC 2.7.1.202). Catalysed by fructose PTS system EIIA component: SPT_1559; fructose PTS system EIIBC or EIIC component: fruA (SPT_1324), SPT_1557.
D-Mannose => D-Mannose 6-phosphate. Protein N(pi)-phospho-L-histidine + D-Mannose <=> Protein histidine + D-Mannose 6-phosphate (R02630, EC 2.7.1.191). Catalysed by mannose PTS system EIIA component: SPT_0101, SPT_2177; mannose PTS system EIIAB component: SPT_0329; mannose PTS system EIIC component: SPT_0099, SPT_0328, SPT_2175; mannose PTS system EIID component: SPT_0100, SPT_0327, SPT_2174.
L-Rhamnulose => L-Rhamnulose 1-phosphate. ATP + L-Rhamnulose <=> ADP + L-Rhamnulose 1-phosphate (R03014, EC 2.7.1.5). Catalysed by rhamnulokinase: SPT_2180.
L-Fucose <=> L-Fuculose (R03163, EC 5.3.1.25, 5.3.1.3). Catalysed by L-fucose/D-arabinose isomerase: fucI (SPT_2171).
L-Fuculose 1-phosphate => (S)-Lactaldehyde + Glycerone phosphate. L-Fuculose 1-phosphate <=> Glycerone phosphate + (S)-Lactaldehyde (R02262, EC 4.1.2.17). Catalysed by L-fuculose-phosphate aldolase: SPT_2179.
D-Allulose 6-phosphate <=> D-Fructose 6-phosphate (R09031, EC 5.1.3.-). Catalysed by D-allulose-6-phosphate 3-epimerase: SPT_1556.
alpha-L-Fucopyranose <=> beta-L-Fucopyranose (R10764, EC 5.1.3.29). Catalysed by L-fucose mutarotase: SPT_2178.
